Path2Models BMID000000142641: Dioxin degradation
Organism: Bifidobacterium longum subsp. infantis (strain ATCC 15697 / DSM 20088 / JCM 1222 / NCTC 11817 / S12)
1 reaction and 1 gene.
The model assigns no subsystems; reactions are grouped by the KEGG pathway of their KEGG reaction, so a group may be only a fragment of its pathway. Arrows are two-way because the pipeline did not curate directions.

1. acetaldehyde:NAD+ oxidoreductase (CoA-acetylating), EC 1.2.1.10
   H(+) + NADH(2-) + acetyl-CoA(4-) <=> CoA + acetaldehyde + NAD(+)  (intracellular)
   Genes: BLIJ_2313